Arachidonic acid metabolism in Salmonella typhimurium (strain D23580)
Subsystem of Path2Models BMID000000140886, a genome-scale metabolic model of Salmonella typhimurium (strain D23580). It holds 4 reactions and 3 genes.
The model assigns no subsystems; reactions are grouped by the KEGG pathway of their KEGG reaction, so a group may be only a fragment of its pathway. Arrows are two-way because the pipeline did not curate directions.

1. Glutathione: 15-HPETE oxidoreductase (MNXR17089_i), EC 1.11.1.9
   15(S)-HPETE(1-) + 2 glutathione <-> glutathione disulfide(2-) + H2O + 15(S)-HETE(1-)  (intracellular)
   Genes: STMMW_13481

2. Glutathione: 5-HPETE oxidoreductase (MNXR60350_i), EC 1.11.1.9
   2 glutathione + 5(S)-HPTE <-> glutathione disulfide(2-) + H2O + 5-hydroxy-6E,8Z,11Z,14Z-icosatetraenoate  (intracellular)
   Genes: STMMW_13481

3. Phosphatidylcholine 2-acylhydrolase (MNXR48431_i), EC 3.1.1.4
   arachidonate + 1-acylglycerophosphocholine <-> a 1,2-diacyl-sn-glycero-3-phosphocholine + H2O  (intracellular)
   Genes: STMMW_39281

4. (5-Glutamyl)-peptide:amino-acid 5-glutamyltransferase (MNXR59551_i), EC 2.3.2.2
   H(+) + an L-amino acid + leukotriene C4 <-> 5-L-glutamyl amino acid + leukotriene D4  (intracellular)
   Genes: STMMW_35401

Genes: STMMW_13481, STMMW_39281, STMMW_35401